chlorophyll degradation in an organism or community that the file does not name
Subsystem of Model Exported from COBRA Toolbox (emilpaulitz/PCM), a genome-scale metabolic model of an organism or community that the file does not name. It holds 8 reactions and 3 genes.

reaction | equation | compartment | EC | gene rule | PMID
R08921: pheophorbide-a,ferredoxin:oxygen oxidoreductase (biladiene-forming) | O2, oxygen + 2 H+, proton + 2 Reduced ferredoxin + Pheophorbide a + 1.58349 prot_Q9FYC2 => 2 Oxidized ferredoxin + Red chlorophyll catabolite | chloroplast | 1.14.15.17 | At3g44880 | -
R09032: primary fluorescent chlorophyll catabolite:ferredoxin oxidoreductase | 2 Oxidized ferredoxin + Primary fluorescent chlorophyll catabolite + 23.6725 prot_Q8LDU4 => 2 H+, proton + 2 Reduced ferredoxin + Red chlorophyll catabolite | chloroplast | 1.3.7.12 | At4g37000 | -
R09032_REV: primary fluorescent chlorophyll catabolite:ferredoxin oxidoreductase (reversible) | 2 H+, proton + 2 Reduced ferredoxin + Red chlorophyll catabolite + 22.9377 prot_Q8LDU4 => 2 Oxidized ferredoxin + Primary fluorescent chlorophyll catabolite | chloroplast | 1.3.7.12 | At4g37000 | -
Tr_chlCat: Transport of primary fluorescent chlorophyll catabolite to rest of the cell | Primary fluorescent chlorophyll catabolite [chloroplast] => Primary fluorescent chlorophyll catabolite [cytosol] | several | - | - | -
R09033: chlorophyllide magnesium-lyase (pheophorbide-forming) | 4 H+, proton + Chlorophyllide a + 0.369702 prot_Q66WT5 => Magnesium_cation + Pheophorbide a | chloroplast | 4.99.1.10 | At4g11910 | -
R09033_REV: chlorophyllide magnesium-lyase (pheophorbide-forming) (reversible) | Magnesium_cation + Pheophorbide a + 6.94061 prot_Q66WT5 => 4 H+, proton + Chlorophyllide a | chloroplast | 4.99.1.10 | At4g11910 | -
R11228_REV: (reversible) | Red chlorophyll catabolite + 0.448082 prot_standard => H2O, water + Epoxypheophorbide a | chloroplast | 1.14.15.17 | - | -
R11228 | H2O, water + Epoxypheophorbide a + 0.448082 prot_standard => Red chlorophyll catabolite | chloroplast | 1.14.15.17 | - | -

Genes: At3g44880, At4g37000, At4g11910